Path2Models BMID000000142179: Dioxin degradation
Organism: Propionibacterium acidipropionici (strain ATCC 4875 / DSM 20272 / JCM 6432 / NBRC 12425 / NCIMB 8070)
4 reactions and 1 gene.
The model assigns no subsystems; reactions are grouped by the KEGG pathway of their KEGG reaction, so a group may be only a fragment of its pathway. Arrows are two-way because the pipeline did not curate directions.

reaction | equation | compartment | EC | gene rule | PMID
biphenyl,NADH2:oxygen oxidoreductase (2,3-hydroxylating) | H(+) + NADH(2-) + biphenyl + dioxygen <-> (1S,2R)-3-phenylcyclohexa-3,5-diene-1,2-diol + NAD(+) | intracellular | 1.14.12.18 | PACID_22490 | -
biphenyl,NADH:oxygen oxidoreductase (2,3-hydroxylating) | H(+) + biphenyl + dioxygen + NADPH <-> (1S,2R)-3-phenylcyclohexa-3,5-diene-1,2-diol + NADP(+) | intracellular | 1.14.12.18 | PACID_22490 | -
R05262 | H(+) + dioxygen + NADPH + 4-chlorobiphenyl <-> NADP(+) + (1S,2R)-3-(4-chlorophenyl)cyclohexa-3,5-diene-1,2-diol | intracellular | 1.14.12.18 | PACID_22490 | -
biphenyl,NADH:oxygen oxidoreductase (2,3-hydroxylating) | H(+) + NADH(2-) + dioxygen + 4-chlorobiphenyl <-> (1S,2R)-3-(4-chlorophenyl)cyclohexa-3,5-diene-1,2-diol + NAD(+) | intracellular | 1.14.12.18 | PACID_22490 | -